AGORA2 Salmonella enterica subsp enterica serovar Enteritidis str 648903 1 6: Tryptophan metabolism
Organism: Salmonella enterica subsp enterica serovar Enteritidis str 648903 1 6
16 reactions and 28 genes.

reaction | equation | compartment | EC | gene rule | PMID
5-Hydroxy-L-Tryptophan Decarboxy-Lyase | 5-hydroxy-L-tryptophan + H+ -> CO2 + Serotonin | cytosol | 4.1.1.28 | SEEE0316_RS27830 or WP_001005548.1 | -
5-Hydroxykynurenamine Decarboxy-Lyase | 5-hydroxykynurenine + H+ -> 5-Hydroxykynurenamine + CO2 | cytosol | 4.1.1.28 | WP_001005548.1 or SEEE0316_RS27830 | -
Acetyl Coenzyme A C-Acetyltransferase | 2 Acetyl-CoA <-> Acetoacetyl-CoA + CoA | cytosol | 2.3.1.9 | (SEEE0316_RS39675 or WP_001248128.1 or SEEE0316_RS42750 or WP_000438783.1) or (SEEE0316_RS42750 or WP_000665980.1 or SEEE0316_RS35540 or SEEE0316_RS39675) | -
anthranilate synthase | chorismate + L-glutamine -> anthranilate + L-glutamate + H+ + Pyruvate | cytosol | 4.1.3.27 | 984226.3.3161_1.peg or 984226.3.3162_2_5.peg | -
anthranilate phosphoribosyltransferase | anthranilate + 5-Phospho-alpha-D-ribose 1-diphosphate -> Diphosphate + N-(5-Phospho-D-ribosyl)anthranilate | cytosol | 2.4.2.18 | 984226.3.3162_2_5.peg | -
phosphoribosylanthranilate isomerase | N-(5-Phospho-D-ribosyl)anthranilate <-> 1-(2-Carboxyphenylamino)-1-deoxy-D-ribulose 5-phosphate | cytosol | 5.3.1.24 | 984226.3.3163_9_6.peg | -
indole-3-glycerol-phosphate synthase | 1-(2-Carboxyphenylamino)-1-deoxy-D-ribulose 5-phosphate + H+ -> C-(3-Indolyl)-glycerol 3-phosphate + CO2 + H2O | cytosol | 4.1.1.48 | 984226.3.3163_9_6.peg | -
tryptophan synthase (indoleglycerol phosphate) | C-(3-Indolyl)-glycerol 3-phosphate + L-serine -> Glyceraldehyde 3-phosphate + H2O + L-tryptophan | cytosol | 4.2.1.20 | 984226.3.3164_11.peg or 984226.3.3165_10.peg | -
(1S,2R)-1-C-(indol-3-yl)glycerol 3-phosphate | C-(3-Indolyl)-glycerol 3-phosphate <-> Glyceraldehyde 3-phosphate + Indole | cytosol | 4.2.1.20 | (SEEE0316_RS39210 and SEEE0316_RS39215) or SEEE0316_RS44865 | -
tryptophan synthase (indole) | Indole + L-serine -> H2O + L-tryptophan | cytosol | 4.2.1.122, 4.2.1.20 | (SEEE0316_RS39215 and SEEE0316_RS39210) or SEEE0316_RS44865 | -
L-Tryptophan Decarboxy-Lyase | H+ + L-tryptophan -> CO2 + Tryptamine | cytosol | 4.1.1.28 | WP_001005548.1 or SEEE0316_RS27830 | -
anthranilate synthase 2 | chorismate + Ammonium -> anthranilate + H2O + H+ + Pyruvate | cytosol | 4.1.3.27 | (SEEE0316_RS39200 and SEEE0316_RS39195) or (SEEE0316_RS44845 or WP_000052230.1) | -
5-(2-Formylethyl)-4,6-dihydroxypicolinate: NADP+ Oxidoreductase | 5-(beta-Formylethyl)-4,6-dihydroxypicolinate + H2O + NADP+ <-> 5-(beta-Carboxyethyl)-4,6-dihydroxypicolinate + 2 H+ + NADPH | cytosol | - | SEEE0316_RS41250 or WP_000799940.1 or WP_001289141.1 | -
5-(2-Formylethyl)-4,6-dihydroxypicolinate: NAD+ Oxidoreductase | 5-(beta-Formylethyl)-4,6-dihydroxypicolinate + H2O + NAD+ <-> 5-(beta-Carboxyethyl)-4,6-dihydroxypicolinate + 2 H+ + NADH | cytosol | - | WP_000799940.1 or WP_001289141.1 or SEEE0316_RS41250 | -
Catalase | 2 3-hydroxyanthranilate + 4 O2 -> Cinnavalininate + 2 Hydrogen peroxide + 4 H+ + 2 superoxide | cytosol | 1.11.1.6 | WP_000488349.1 or SEEE0316_RS27890 or SEEE0316_RS26950 or WP_000019109.1 | -
Picolinic Acid Decarboxylase | cis,cis-2-amino-3-(3-oxoprop-1-enyl)but-2-enedioate + H+ -> 2-aminomuconate 6-semialdehyde(1-) + CO2 | cytosol | 4.1.1.45 | WP_001265689.1 | -